Cardiolipin Biosynthesis CL(14:1(9Z)/16:0/16:1(9Z)/20:4(5Z,8Z,11Z,14Z)) (SMP0097230, PW098253)

Organism: Drosophila melanogaster
Category: Metabolite Pathway / Metabolic

Summary
Cardiolipin (CL) is an important component of the inner mitochondrial membrane where it constitutes about 20% of the total lipid composition. It is essential for the optimal function of numerous enzymes that are involved in mitochondrial energy metabolism (Wikipedia). Cardiolipin biosynthesis occurs mainly in the mitochondria, but there also exists an alternative synthesis route for CDP-diacylglycerol that takes place in the endoplasmic reticulum. This second route may supplement this pathway. All membrane-localized enzymes are coloured dark green in the image. First, dihydroxyacetone phosphate (or glycerone phosphate) from glycolysis is used by the cytosolic enzyme glycerol-3-phosphate dehydrogenase [NAD(+)] to synthesize sn-glycerol 3-phosphate. Second, the mitochondrial outer membrane enzyme glycerol-3-phosphate acyltransferase esterifies an acyl-group to the sn-1 position of sn-glycerol 3-phosphate to form 1-acyl-sn-glycerol 3-phosphate (lysophosphatidic acid or LPA). Third, the enzyme 1-acyl-sn-glycerol-3-phosphate acyltransferase converts LPA into phosphatidic acid (PA or 1,2-diacyl-sn-glycerol 3-phosphate) by esterifying an acyl-group to the sn-2 position of the glycerol backbone. PA is then transferred to the inner mitochondrial membrane to continue cardiolipin synthesis. Fourth, magnesium-dependent phosphatidate cytidylyltransferase catalyzes the conversion of PA into CDP-diacylglycerol. Fifth, CDP-diacylglycerol--glycerol-3-phosphate 3-phosphatidyltransferase synthesizes phosphatidylglycerophosphate (PGP). Sixth, phosphatidylglycerophosphatase and protein-tyrosine phosphatase dephosphorylates PGP to form phosphatidylglycerol (PG). Last, cardiolipin synthase catalyzes the synthesis of cardiolipin by transferring a phosphatidyl group from a second CDP-diacylglycerol to PG. It requires a divalent metal cation cofactor.

Proteins
Phosphatidate cytidylyltransferase (CdsA-RA, B6IDT4); BcDNA.GH07066 (mino, Q9Y137); 1-acyl-sn-glycerol-3-phosphate acyltransferase (Agpat1, Q9VYJ4); Glycerol-3-phosphate dehydrogenase [NAD(+)], cytoplasmic (Gpdh, Q9VML0); CDP-diacylglycerol--glycerol-3-phosphate 3-phosphatidyltransferase (PL D, Q9VE36); Phosphatidylglycerophosphatase and protein-tyrosine phosphatase 1 (PTPMT1, Q9VCI6); Probable cardiolipin synthase (CMP-forming) (CLS, Q9VBN4)

Metabolites
CDP-DG(14:1(9Z)/16:0); CDP-DG(16:1(9Z)/20:4(5Z,8Z,11Z,14Z)); CL(14:1(9Z)/16:0/16:1(9Z)/20:4(5Z,8Z,11Z,14Z)); Coenzyme A; Cytidine monophosphate; Cytidine triphosphate; Dihydroxyacetone phosphate; Glycerol 3-phosphate; Hydrogen Ion; LPA(14:1(9Z)/0:0); Myristoleoyl-CoA; NAD; NADH; PA(14:1(9Z)/16:0); PG(14:1(9Z)/16:0); PGP(14:1(9Z)/16:0); Palmityl-CoA; Phosphate; Pyrophosphate; Water

Reactions
1. NADH + Dihydroxyacetone phosphate + Hydrogen Ion => NAD + Glycerol 3-phosphate; enzyme: Glycerol-3-phosphate dehydrogenase [NAD(+)], cytoplasmic (Gpdh)
2. Myristoleoyl-CoA + Glycerol 3-phosphate => Coenzyme A + LPA(14:1(9Z)/0:0); enzyme: BcDNA.GH07066 (mino)
3. Palmityl-CoA + LPA(14:1(9Z)/0:0) => Coenzyme A + PA(14:1(9Z)/16:0); enzyme: 1-acyl-sn-glycerol-3-phosphate acyltransferase (Agpat1)
4. Transport: PA(14:1(9Z)/16:0) [Mitochondrial Outer Membrane] => PA(14:1(9Z)/16:0) [Mitochondrial Inner Membrane]
5. Cytidine triphosphate + PA(14:1(9Z)/16:0) => Pyrophosphate + CDP-DG(14:1(9Z)/16:0); enzyme: Phosphatidate cytidylyltransferase (CdsA-RA); EC 2.7.7.41
6. CDP-DG(14:1(9Z)/16:0) + Glycerol 3-phosphate => Cytidine monophosphate + PGP(14:1(9Z)/16:0); enzyme: CDP-diacylglycerol--glycerol-3-phosphate 3-phosphatidyltransferase (PL D); EC 2.7.8.5
7. Water + PGP(14:1(9Z)/16:0) => PG(14:1(9Z)/16:0) + Phosphate; enzyme: Phosphatidylglycerophosphatase and protein-tyrosine phosphatase 1 (PTPMT1)
8. PG(14:1(9Z)/16:0) + CDP-DG(16:1(9Z)/20:4(5Z,8Z,11Z,14Z)) => Cytidine monophosphate + CL(14:1(9Z)/16:0/16:1(9Z)/20:4(5Z,8Z,11Z,14Z)); enzyme: Probable cardiolipin synthase (CMP-forming) (CLS)

Linked pathways
Glycolysis via Dihydroxyacetone phosphate

References
PMID 21676256, PMID 22409430, PMID 21985965, PMID 10731132, PMID 12537568, PMID 12537572